Cysteine and methionine metabolism in Mycoplasmoides pneumoniae 309
Subsystem of 1112856.4 (emmamglass/PATHGENN), a genome-scale metabolic model of Mycoplasmoides pneumoniae 309. It holds 5 reactions and 3 genes.
The model file names no subsystems; reactions are grouped by the subsystem or pathway that their identifiers have in BiGG, VMH, KEGG or MetaCyc, so a group may be only a fragment of its pathway.
Identifiers like mdv:C5Q96_00430 are KEGG genes, often of other species, which seem to stand in for this genome's matching genes.

1. 2-keto-4-methylthiobutyrate transamination (rxn32249_c), EC 2.6.1.5, 2.6.1.57
   4-methylthio 2-oxobutyrate + L-Glutamate <-> 2-Oxoglutarate + L-Methionine  (cytosol)
   Genes: mdv:C5Q96_00430

2. Methionine Adenosyltransferase (rxn28979_c), EC 2.5.1.6
   L-Methionine + H2O + ATP -> S-Adenosyl-L-methionine + Phosphate + PPi + H+  (cytosol)
   Genes: mpn:MPN060

3. L-Methionine Methanethiol-Lyase (Deaminating;2-Oxobutanoate-Forming) (rxn00456_c), EC 4.4.1.11
   H2O + L-Methionine -> MTTL + 2-Oxobutyrate + NH3  (cytosol)

4. 5-Methyltetrahydrofolate:L-homocysteine S-methyltransferase (rxn00693_c), EC 2.1.1.13
   5-Methyltetrahydrofolate + Homocysteine <-> L-Methionine + Tetrahydrofolate  (cytosol)

5. 3-Mercaptolactate:NAD+ oxidoreductase (rxn02228_c), EC 1.1.1.27
   3-Mercaptolactate + NAD <-> Mercaptopyruvate + NADH + H+  (cytosol)
   Genes: mpj:MPNE_0786

Genes: mpn:MPN060, mdv:C5Q96_00430, mpj:MPNE_0786